One subsystem of Path2Models BMID000000141648, a genome-scale metabolic model of Corynebacterium ulcerans (strain BR-AD22): 2 reactions and 1 gene.
The model assigns no subsystems; reactions are grouped by the KEGG pathway of their KEGG reaction, so a group may be only a fragment of its pathway. Arrows are two-way because the pipeline did not curate directions.

- H(+) + NADH(2-) + 1-naphthaldehyde ⇌ (1-naphthyl)methanol + NAD(+) in the intracellular. 1-hydroxymethylnaphthalene:NAD+ oxidoreductase (EC 1.1.1.1), encoded by CULC22_02122.
- H(+) + NADH(2-) + 2-naphthaldehyde ⇌ (2-naphthyl)methanol + NAD(+) in the intracellular. (2-naphthyl)methanol:NAD+ oxidoreductase (EC 1.1.1.1, 1.1.1.90), encoded by CULC22_02122.

Subsystem: Naphthalene degradation